One subsystem of Ps_carveme (anteakorade/fuso), a genome-scale metabolic model of an organism or community that the file does not name: 4 reactions.
The model file names no subsystems; reactions are grouped by the subsystem or pathway that their identifiers have in BiGG, VMH, KEGG or MetaCyc, so a group may be only a fragment of its pathway.

reaction | equation | compartment | EC | gene rule | PMID
D lysine transport via diffusion  extracellular to periplasm | D-Lysine [extracellular space] <=> D-Lysine [periplasm] | several | - | - | -
FAD transport, outer membrane | Flavin adenine dinucleotide oxidized [periplasm] <=> Flavin adenine dinucleotide oxidized [extracellular space] | several | - | - | -
FMN transport, outer membrane | FMN C17H19N4O9P [periplasm] <=> FMN C17H19N4O9P [extracellular space] | several | - | - | -
Cytosine transport in via diffusion | 5-Methylcytosine [extracellular space] <=> 5-Methylcytosine [periplasm] | several | - | - | -

Subsystem: Transport, Outer Membrane